One subsystem of 376_genome (pavan-kumar-s/community_modelling), a genome-scale metabolic model of an organism or community that the file does not name: 10 reactions and 4 genes.

1. ATP:D-glucose 6-phosphotransferase, EC 2.7.1.1, 2.7.1.2
   D-Glucose + ATP => H+ + ADP + D-glucose-6-phosphate  (cytosol)
   Genes: NODE_9_202350_201163

2. D-glucose-6-phosphate aldose-ketose-isomerase, EC 5.3.1.9
   D-glucose-6-phosphate <=> D-fructose-6-phosphate  (cytosol)
   Genes: NODE_1_1776689_1775346

3. beta-D-Glucose 6-phosphate ketol-isomerase, EC 5.3.1.9
   beta-D-Glucose 6-phosphate <=> D-fructose-6-phosphate  (cytosol)
   Genes: NODE_1_1776689_1775346

4. alpha-D-Glucose 6-phosphate ketol-isomerase, EC 5.3.1.9
   D-glucose-6-phosphate <=> beta-D-Glucose 6-phosphate  (cytosol)
   Genes: NODE_1_1776689_1775346

5. UDP-N-acetyl-D-glucosamine 4-epimerase, EC 5.1.3.7
   UDP-N-acetylglucosamine <=> UDP-N-acetyl-D-galactosamine  (cytosol)
   Genes: NODE_3_366942_365950

6. D-glucosamine-6-phosphate aminohydrolase (ketol isomerizing), EC 3.5.99.6, 5.3.1.10
   H2O + D-Glucosamine phosphate => NH3 + D-fructose-6-phosphate  (cytosol)
   Genes: NODE_2_1091808_1091020

7. ATP:beta-D-glucose 6-phosphotransferase, EC 2.7.1.1, 2.7.1.2
   beta-D-Glucose + ATP => H+ + ADP + beta-D-Glucose 6-phosphate  (cytosol)
   Genes: NODE_9_202350_201163

8. D-glucosamine-6-phosphate aminohydrolase (ketol isomerizing), EC 3.5.99.6, 5.3.1.10
   H2O + D-Glucosamine phosphate => NH3 + 6-O-phosphonato-beta-D-fructofuranose  (cytosol)
   Genes: NODE_2_1091808_1091020

9. alpha-D-Glucose 6-phosphate ketol-isomerase, EC 5.3.1.9
   6-O-phosphonato-alpha-D-glucopyranose <=> 6-O-phosphonato-beta-D-fructofuranose  (cytosol)
   Genes: NODE_1_1776689_1775346

10. ATP:alpha-D-glucose 6-phosphotransferase, EC 2.7.1.1, 2.7.1.2
   ATP + ALPHA-D-GLUCOSE => H+ + ADP + 6-O-phosphonato-alpha-D-glucopyranose  (cytosol)
   Genes: NODE_9_202350_201163

Genes: NODE_9_202350_201163, NODE_3_366942_365950, NODE_2_1091808_1091020, NODE_1_1776689_1775346

Subsystem: UDP-N-acetyl-D-galactosamine biosynthesis II